Pathway: Metabolic pathways - Rodentibacter caecimuris (part 4 of 6)
KEGG pathway rhey01100
Organism: Rodentibacter caecimuris (Prokaryotes > Bacteria > other Gammaproteobacteria > Rodentibacter)
Derived from the reference map by orthology, which does not show that the pathway is active here.

[De novo pyrimidine biosynthesis, glutamine (+ PRPP) => UMP (module M00051, partly present)]
(1) L-Glutamine <=> Carbamoyl phosphate. Reaction R00575. No gene is listed for this step.
(2) Carbamoyl phosphate <=> N-Carbamoyl-L-aspartate. Reaction R01397. No gene is listed for this step.
(3) N-Carbamoyl-L-aspartate <=> (S)-Dihydroorotate. Reaction R01993. No gene is listed for this step.
(4) (S)-Dihydroorotate <=> Orotate. (S)-Dihydroorotate + Quinone <=> Orotate + Hydroquinone (R01868, EC 1.3.5.2). Catalysed by dihydroorotate dehydrogenase: pyrD (FEE42_01260).
(5) Orotate + 5-Phospho-alpha-D-ribose 1-diphosphate <=> Orotidine 5'-phosphate. Orotidine 5'-phosphate + Diphosphate <=> Orotate + 5-Phospho-alpha-D-ribose 1-diphosphate (R01870, EC 2.4.2.10). Catalysed by orotate phosphoribosyltransferase: pyrE (FEE42_10735).
(6) Orotidine 5'-phosphate <=> UMP. Orotidine 5'-phosphate <=> UMP + CO2 (R00965, EC 4.1.1.23). Catalysed by orotidine-5'-phosphate decarboxylase: pyrF (FEE42_02930).

[C1-unit interconversion, prokaryotes (module M00140, partly present)]
(1) Tetrahydrofolate <=> 5,10-Methylenetetrahydrofolate. Reaction R00945 (FEE42_10595), as in step 1 of module M00346.
(2) 5,10-Methylenetetrahydrofolate <=> 5,10-Methenyltetrahydrofolate. 5,10-Methylenetetrahydrofolate + NADP+ <=> 5,10-Methenyltetrahydrofolate + NADPH (R01220, EC 1.5.1.5). Catalysed by methylenetetrahydrofolate dehydrogenase (NADP+) / methenyltetrahydrofolate cyclohydrolase: folD (FEE42_10705).
(3) 5,10-Methenyltetrahydrofolate <=> 10-Formyltetrahydrofolate. 5,10-Methenyltetrahydrofolate + H2O <=> 10-Formyltetrahydrofolate + H+ (R01655, EC 3.5.4.9). Catalysed by methylenetetrahydrofolate dehydrogenase (NADP+) / methenyltetrahydrofolate cyclohydrolase: folD.
(4) 10-Formyltetrahydrofolate <=> Tetrahydrofolate. Reaction R00943. No gene is listed for this step.

[Isoleucine biosynthesis, pyruvate => 2-oxobutanoate (module M00535, partly present)]
(1) Pyruvate <=> (R)-2-Methylmalate. Reaction R07399. No gene is listed for this step.
(2) (R)-2-Methylmalate <=> 2-Methylmaleate. (R)-2-Methylmalate <=> 2-Methylmaleate + H2O (R03896, EC 4.2.1.35). Catalysed by 3-isopropylmalate/(R)-2-methylmalate dehydratase large subunit: leuC; 3-isopropylmalate/(R)-2-methylmalate dehydratase small subunit: leuD.
(3) 2-Methylmaleate <=> D-erythro-3-Methylmalate. 2-Methylmaleate + H2O <=> D-erythro-3-Methylmalate (R03898, EC 4.2.1.35). Catalysed by 3-isopropylmalate/(R)-2-methylmalate dehydratase large subunit: leuC; 3-isopropylmalate/(R)-2-methylmalate dehydratase small subunit: leuD.
(4) D-erythro-3-Methylmalate <=> 2-Oxobutanoate. 2-Oxobutanoate + CO2 + NADH + H+ <=> D-erythro-3-Methylmalate + NAD+ (R00994, EC 1.1.1.85). Catalysed by 3-isopropylmalate dehydrogenase: leuB.

[Cysteine biosynthesis, methionine => cysteine (module M00609, partly present)]
(1) L-Methionine <=> S-Adenosyl-L-methionine. Orthophosphate + Diphosphate + S-Adenosyl-L-methionine <=> ATP + L-Methionine + H2O (R00177, EC 2.5.1.6). Catalysed by S-adenosylmethionine synthetase: metK (FEE42_03345).
(2) S-Adenosyl-L-methionine <=> S-Adenosyl-L-homocysteine. Reaction R10404. No gene is listed for this step.
(3) S-Adenosyl-L-homocysteine <=> S-Ribosyl-L-homocysteine. S-Adenosyl-L-homocysteine + H2O <=> S-Ribosyl-L-homocysteine + Adenine (R00194, EC 3.2.2.9). Catalysed by adenosylhomocysteine nucleosidase: FEE42_02960.
(4) S-Ribosyl-L-homocysteine <=> L-Homocysteine. S-Ribosyl-L-homocysteine <=> (S)-4,5-Dihydroxypentane-2,3-dione + L-Homocysteine (R01291, EC 4.4.1.21). Catalysed by S-ribosylhomocysteine lyase: luxS (FEE42_08015).
(5) L-Homocysteine <=> L-Cystathionine. Reaction R10305. No gene is listed for this step.
(6) L-Cystathionine <=> L-Cysteine. Reaction R01001. No gene is listed for this step.

[Thiamine biosynthesis, archaea, AIR (+ NAD+) => TMP/TPP (module M00896, partly present)]
(1) Glycine + NAD+ <=> ADP-5-ethyl-4-methylthiazole-2-carboxylate. Reaction R12026. No gene is listed for this step.
(2) ADP-5-ethyl-4-methylthiazole-2-carboxylate <=> 2-(2-Carboxy-4-methylthiazol-5-yl)ethyl phosphate. Reaction R10711. No gene is listed for this step.
(3) New starting compound: Aminoimidazole ribotide <=> 4-Amino-2-methyl-5-(phosphooxymethyl)pyrimidine. Reaction R03472. No gene is listed for this step.
(4) 4-Amino-2-methyl-5-(phosphooxymethyl)pyrimidine <=> 4-Amino-5-hydroxymethyl-2-methylpyrimidine diphosphate. Reaction R04509 (thiD), as in step 3 of module M00899.
(5) 4-Amino-5-hydroxymethyl-2-methylpyrimidine diphosphate + 2-(2-Carboxy-4-methylthiazol-5-yl)ethyl phosphate <=> Thiamin monophosphate. 4-Amino-5-hydroxymethyl-2-methylpyrimidine diphosphate + 2-(2-Carboxy-4-methylthiazol-5-yl)ethyl phosphate <=> Thiamin monophosphate + Diphosphate + CO2 (R10712, EC 2.5.1.3). Catalysed by thiamine-phosphate pyrophosphorylase: FEE42_00990.
(6) Thiamin monophosphate <=> Thiamin diphosphate. ATP + Thiamin monophosphate <=> ADP + Thiamin diphosphate (R00617, EC 2.7.4.16). Catalysed by thiamine-monophosphate kinase: thiL (FEE42_01330).

[C10-C20 isoprenoid biosynthesis, bacteria (module M00364, partly present)]
(1) Dimethylallyl diphosphate + Isopentenyl diphosphate <=> Geranyl diphosphate. Dimethylallyl diphosphate + Isopentenyl diphosphate <=> Diphosphate + Geranyl diphosphate (R01658, EC 2.5.1.1). Catalysed by farnesyl diphosphate synthase: ispA (FEE42_02025).
(2) Geranyl diphosphate + Isopentenyl diphosphate <=> trans,trans-Farnesyl diphosphate. Geranyl diphosphate + Isopentenyl diphosphate <=> Diphosphate + trans,trans-Farnesyl diphosphate (R02003, EC 2.5.1.10). Catalysed by farnesyl diphosphate synthase: ispA.
(3) trans,trans-Farnesyl diphosphate + Isopentenyl diphosphate <=> Geranylgeranyl diphosphate. Reaction R02061. No gene is listed for this step.

[Glutathione biosynthesis, glutamate => glutathione (module M00118, partly present)]
(1) L-Glutamate <=> gamma-L-Glutamyl-L-cysteine. ATP + L-Glutamate + L-Cysteine <=> ADP + Orthophosphate + gamma-L-Glutamyl-L-cysteine (R00894, EC 6.3.2.2). Catalysed by glutamate---cysteine ligase: gshAB (FEE42_00225).
(2) gamma-L-Glutamyl-L-cysteine <=> Glutathione. ATP + gamma-L-Glutamyl-L-cysteine + Glycine <=> ADP + Orthophosphate + Glutathione (R00497, EC 6.3.2.3). Catalysed by glutamate---cysteine ligase / glutathione synthase: gshAB.

[Guanine ribonucleotide degradation, GMP => Urate (module M00959, partly present)]
(1) GMP <=> Guanosine. GMP + H2O <=> Guanosine + Orthophosphate (R01227, EC 3.1.3.5). Catalysed by 5'/3'-nucleotidase: surE; 5'-nucleotidase / UDP-sugar diphosphatase: FEE42_11770.
(2) Guanosine <=> Guanine. Guanosine + Orthophosphate <=> Guanine + alpha-D-Ribose 1-phosphate (R02147, EC 2.4.2.1). Catalysed by purine-nucleoside phosphorylase: deoD; purine-nucleoside/S-methyl-5'-thioadenosine phosphorylase / adenosine deaminase: pgeF.
(3) Guanine <=> Xanthine. Reaction R01676. No gene is listed for this step.
(4) Xanthine <=> Urate. Reaction R02103 or R02107. No gene is listed for this step.

[GDP-DDmanHep biosynthesis, sedoheptulose-7P => GDP-DDmanHep (module M01028, partly present)]
(1) Sedoheptulose 7-phosphate <=> D-glycero-alpha-D-manno-Heptose 7-phosphate (R09769, EC 5.3.1.28). Catalysed by D-sedoheptulose 7-phosphate isomerase: lpcA.
(2) D-glycero-alpha-D-manno-Heptose 7-phosphate <=> D-glycero-alpha-D-manno-Heptose 1,7-bisphosphate. Reaction R09770. No gene is listed for this step.
(3) D-glycero-alpha-D-manno-Heptose 1,7-bisphosphate <=> D-glycero-alpha-D-manno-Heptose 1-phosphate. D-glycero-alpha-D-manno-Heptose 1,7-bisphosphate + H2O <=> D-glycero-alpha-D-manno-Heptose 1-phosphate + Orthophosphate (R09771, EC 3.1.3.83). Catalysed by D-glycero-D-manno-heptose 1,7-bisphosphate phosphatase: gmhB.
(4) D-glycero-alpha-D-manno-Heptose 1-phosphate <=> GDP-D-glycero-alpha-D-manno-heptose. Reaction R09772. No gene is listed for this step.

[GDP-Man biosynthesis, Fru-6P => GDP-Man (module M01000, partly present)]
(1) D-Fructose 6-phosphate <=> D-Mannose 6-phosphate. D-Mannose 6-phosphate <=> D-Fructose 6-phosphate (R00772, EC 5.3.1.8). Catalysed by mannose-6-phosphate isomerase: manA (FEE42_12360).
(2) D-Mannose 6-phosphate <=> D-Mannose 1-phosphate (R01818, EC 5.4.2.8). Catalysed by phosphomannomutase: FEE42_05940.
(3) D-Mannose 1-phosphate <=> GDP-mannose. Reaction R00885. No gene is listed for this step.

[Further reactions]
3-Oxohexanoyl-CoA <=> Butanoyl-CoA + Acetyl-CoA. Acetyl-CoA + Butanoyl-CoA <=> CoA + 3-Oxohexanoyl-CoA (R01177, EC 2.3.1.9). Catalysed by acetyl-CoA C-acetyltransferase: FEE42_09900.
Acetoacetyl-CoA <=> Acetyl-CoA. 2 Acetyl-CoA <=> CoA + Acetoacetyl-CoA (R00238, EC 2.3.1.9). Catalysed by acetyl-CoA C-acetyltransferase: FEE42_09900.
3-Oxopropanoate <=> 3-Hydroxypropanoate. 3-Hydroxypropanoate + NADP+ <=> 3-Oxopropanoate + NADPH + H+ (R09289, EC 1.1.1.-). Catalysed by 3-hydroxy acid dehydrogenase / malonic semialdehyde reductase: FEE42_02225.
2-Hydroxymuconate <=> gamma-Oxalocrotonate (R03966, EC 5.3.2.6). Catalysed by 4-oxalocrotonate tautomerase: FEE42_09505.
2-Hydroxy-5-methyl-cis,cis-muconate <=> 2-Oxo-5-methyl-cis-muconate (R05389, EC 5.3.2.6). Catalysed by 4-oxalocrotonate tautomerase: FEE42_09505.
2-Oxoglutarate <=> L-Glutamate. L-Glutamate + NADP+ + H2O <=> 2-Oxoglutarate + Ammonia + NADPH + H+ (R00248, EC 1.4.1.4). Catalysed by glutamate dehydrogenase (NADP+): FEE42_06085.
D-Erythrose 4-phosphate + Glycerone phosphate <=> Sedoheptulose 1,7-bisphosphate. Sedoheptulose 1,7-bisphosphate <=> Glycerone phosphate + D-Erythrose 4-phosphate (R01829, EC 4.1.2.13). Catalysed by fructose-bisphosphate aldolase, class II: fbaA.
5'-Methylthioadenosine <=> 5-Methylthio-D-ribose. 5'-Methylthioadenosine + H2O <=> Adenine + 5-Methylthio-D-ribose (R01401, EC 3.2.2.9). Catalysed by adenosylhomocysteine nucleosidase: FEE42_02960.
5'-Methylthioadenosine <=> S-Methyl-5-thio-D-ribose 1-phosphate. 5'-Methylthioadenosine + Orthophosphate <=> Adenine + S-Methyl-5-thio-D-ribose 1-phosphate (R01402, EC 2.4.2.28). Catalysed by purine-nucleoside/S-methyl-5'-thioadenosine phosphorylase / adenosine deaminase: pgeF.
Uroporphyrinogen III <=> Precorrin 2. 2 S-Adenosyl-L-methionine + Uroporphyrinogen III <=> 2 S-Adenosyl-L-homocysteine + Precorrin 2 (R03194, EC 2.1.1.107). Catalysed by uroporphyrin-III C-methyltransferase: FEE42_08635.
2-Phosphoglycolate <=> Glycolate. 2-Phosphoglycolate + H2O <=> Glycolate + Orthophosphate (R01334, EC 3.1.3.18). Catalysed by phosphoglycolate phosphatase: FEE42_07065.
Glycine <=> Ammonia. Glycine + Tetrahydrofolate + NAD+ <=> 5,10-Methylenetetrahydrofolate + Ammonia + CO2 + NADH + H+ (R01221, EC 1.4.1.27). Catalysed by dihydrolipoyl dehydrogenase: lpdA.
Uridine <=> alpha-D-Ribose 1-phosphate. Uridine + Orthophosphate <=> Uracil + alpha-D-Ribose 1-phosphate (R01876, EC 2.4.2.3). Catalysed by uridine phosphorylase: FEE42_08560.
D-Ribulose 1-phosphate <=> Glycerone phosphate. D-Ribulose 1-phosphate <=> Glycerone phosphate + Glycolaldehyde (R12696, EC 4.1.2.17). Catalysed by L-fuculose-phosphate aldolase: fucA (FEE42_05635).
Adenylyl-[sulfur-carrier protein] <=> Thiocarboxy-[sulfur-carrier protein]. [Enzyme]-S-sulfanylcysteine + Adenylyl-[sulfur-carrier protein] + Reduced acceptor <=> AMP + Thiocarboxy-[sulfur-carrier protein] + [Enzyme]-cysteine + Acceptor (R07461, EC 2.8.1.4). Catalysed by tRNA uracil 4-sulfurtransferase: thiI (FEE42_02015).
D-Xylulose <=> D-Xylulose 5-phosphate. ATP + D-Xylulose <=> ADP + D-Xylulose 5-phosphate (R01639, EC 2.7.1.17). Catalysed by xylulokinase: xylB (FEE42_08950).
Coproporphyrin III <=> Fe-coproporphyrin III. Fe-coproporphyrin III + 2 H+ <=> Coproporphyrin III + Fe2+ (R11329, EC 4.99.1.9). Catalysed by protoporphyrin/coproporphyrin ferrochelatase: FEE42_11985.
Nicotinate D-ribonucleotide <=> Deamino-NAD+. ATP + Nicotinate D-ribonucleotide <=> Diphosphate + Deamino-NAD+ (R03005, EC 2.7.7.1). Catalysed by HTH-type transcriptional regulator, transcriptional repressor of NAD biosynthesis genes: nadR (FEE42_08885).
(Z)-But-2-ene-1,2,3-tricarboxylate <=> (2S,3R)-3-Hydroxybutane-1,2,3-tricarboxylate. (2S,3R)-3-Hydroxybutane-1,2,3-tricarboxylate <=> (Z)-But-2-ene-1,2,3-tricarboxylate + H2O (R04425, EC 4.2.1.99). Catalysed by aconitate hydratase 2 / 2-methylisocitrate dehydratase: acnB.
L-Leucine <=> 4-Methyl-2-oxopentanoate. L-Leucine + 2-Oxoglutarate <=> 4-Methyl-2-oxopentanoate + L-Glutamate (R01090, EC 2.6.1.42). Catalysed by branched-chain amino acid aminotransferase: FEE42_03405.
Oxaloacetate <=> L-Aspartate. L-Aspartate + 2-Oxoglutarate <=> Oxaloacetate + L-Glutamate (R00355, EC 2.6.1.1). Catalysed by aspartate aminotransferase: FEE42_02580.
Pyruvate <=> L-Alanine. L-Alanine + 2-Oxoglutarate <=> Pyruvate + L-Glutamate (R00258, EC 2.6.1.2). Catalysed by alanine-synthesizing transaminase: FEE42_11130.
Anthraniloyl-CoA <=> 2-Methylquinolin-4-ol. Anthraniloyl-CoA + 2 Malonyl-CoA <=> 2-Methylquinolin-4-ol + 3 CO2 + 3 CoA (R12049, EC 2.3.1.-). Catalysed by acyl carrier protein: FEE42_07195, FEE42_07280, FEE42_07285, acpP (FEE42_10865).
Indoleglycerol phosphate <=> Indole. Indoleglycerol phosphate <=> Indole + D-Glyceraldehyde 3-phosphate (R02340, EC 4.2.1.20). Catalysed by tryptophan synthase alpha chain: trpA; tryptophan synthase beta chain: trpB.
5,10-Methylenetetrahydrofolate <=> 5-Methyltetrahydrofolate. 5-Methyltetrahydrofolate + NAD+ <=> 5,10-Methylenetetrahydrofolate + NADH + H+ (R07168, EC 1.5.1.54). Catalysed by methylenetetrahydrofolate reductase (NADH): metF (FEE42_02260).
2-Oxo-3-hydroxy-4-phosphobutanoate <=> O-Phospho-4-hydroxy-L-threonine. O-Phospho-4-hydroxy-L-threonine + 2-Oxoglutarate <=> 2-Oxo-3-hydroxy-4-phosphobutanoate + L-Glutamate (R05085, EC 2.6.1.52). Catalysed by phosphoserine aminotransferase: serC.
Pyridoxine phosphate <=> Pyridoxal phosphate. Pyridoxine phosphate + Oxygen <=> Hydrogen peroxide + Pyridoxal phosphate (R00278, EC 1.4.3.5). Catalysed by pyridoxamine 5'-phosphate oxidase: pdxH (FEE42_07635).
L-Lysine <=> Cadaverine. L-Lysine <=> Cadaverine + CO2 (R00462, EC 4.1.1.18). Catalysed by lysine decarboxylase: FEE42_02990.
Thiamin monophosphate <=> Thiamine. Thiamin monophosphate + H2O <=> Thiamine + Orthophosphate (R02135, EC 3.1.3.1, 3.1.3.100). Catalysed by alkaline phosphatase: phoA; ribosome biogenesis GTPase / thiamine phosphate phosphatase: rsgA (FEE42_12340).
2-trans,6-trans-Farnesal <=> Farnesoic acid. 2-trans,6-trans-Farnesal + NAD+ + H2O <=> Farnesoic acid + NADH + H+ (R08146, EC 1.2.1.3). Catalysed by aldehyde dehydrogenase (NAD+): FEE42_10915.
3-Ureidopropionate <=> beta-Alanine. 3-Ureidopropionate + H2O <=> beta-Alanine + CO2 + Ammonia (R00905, EC 3.5.1.6). Catalysed by beta-ureidopropionase / N-carbamoyl-L-amino-acid hydrolase: FEE42_08390.
(R)-3-Ureidoisobutyrate <=> (R)-3-Amino-2-methylpropanoate. (R)-3-Ureidoisobutyrate + H2O <=> (R)-3-Amino-2-methylpropanoate + CO2 + Ammonia (R04666, EC 3.5.1.6). Catalysed by beta-ureidopropionase / N-carbamoyl-L-amino-acid hydrolase: FEE42_08390.
L-Threonine <=> 2-Oxobutanoate. L-Threonine <=> 2-Oxobutanoate + Ammonia (R00996, EC 4.3.1.19). Catalysed by threonine dehydratase: ilvA (FEE42_08515).
7,8-Dihydroneopterin 3'-triphosphate <=> 6-Pyruvoyltetrahydropterin. 7,8-Dihydroneopterin 3'-triphosphate <=> 6-Pyruvoyltetrahydropterin + Triphosphate (R04286, EC 4.2.3.12). Catalysed by 6-pyruvoyltetrahydropterin/6-carboxytetrahydropterin synthase: queD.
N-Acetyl-D-mannosamine <=> N-Acetyl-D-mannosamine 6-phosphate. ATP + N-Acetyl-D-mannosamine <=> ADP + N-Acetyl-D-mannosamine 6-phosphate (R02705, EC 2.7.1.60). Catalysed by N-acylmannosamine kinase: FEE42_05555.
N-Acetyl-D-mannosamine 6-phosphate <=> N-Acetylneuraminate 9-phosphate. N-Acetylneuraminate 9-phosphate + Orthophosphate <=> N-Acetyl-D-mannosamine 6-phosphate + Phosphoenolpyruvate + H2O (R04435, EC 2.5.1.56). Catalysed by N-acetylneuraminate synthase: neuB.
Ammonia <=> L-Glutamine. ATP + L-Glutamate + Ammonia <=> ADP + Orthophosphate + L-Glutamine (R00253, EC 6.3.1.2). Catalysed by glutamine synthetase: glnA (FEE42_11145).
(2R)-3-Sulfolactate <=> 3-Sulfopyruvate. (2R)-3-Sulfolactate + NAD+ <=> 3-Sulfopyruvate + NADH + H+ (R07136, EC 1.1.1.37). Catalysed by malate dehydrogenase: mdh.
3-Oxopropanoate <=> Acetyl-CoA. 3-Oxopropanoate + CoA + NAD+ <=> Acetyl-CoA + CO2 + NADH + H+ (R00705, EC 1.2.1.18, 1.2.1.27). Catalysed by malonate-semialdehyde dehydrogenase (acetylating) / methylmalonate-semialdehyde dehydrogenase: FEE42_09965.
3-Oxopropanoate <=> Acetyl-CoA. 3-Oxopropanoate + CoA + NADP+ <=> Acetyl-CoA + CO2 + NADPH + H+ (R00706, EC 1.2.1.18). Catalysed by malonate-semialdehyde dehydrogenase (acetylating) / methylmalonate-semialdehyde dehydrogenase: FEE42_09965.
O-Phospho-L-homoserine <=> L-Threonine. O-Phospho-L-homoserine + H2O <=> L-Threonine + Orthophosphate (R01466, EC 4.2.3.1). Catalysed by threonine synthase: thrC (FEE42_05370).
D-Galacturonate <=> D-Tagaturonate (R01983, EC 5.3.1.12). Catalysed by glucuronate isomerase: uxaC.
Acetoacetate <=> (R)-3-Hydroxybutanoate. (R)-3-Hydroxybutanoate + NAD+ <=> Acetoacetate + NADH + H+ (R01361, EC 1.1.1.30). Catalysed by 3-hydroxybutyrate dehydrogenase: FEE42_09895.
1-Dephospho-KDO2-lipid A <=> 1-PEtN-KDO2-lipid A. Phosphatidylethanolamine + 1-Dephospho-KDO2-lipid A <=> Diacylglycerol + 1-PEtN-KDO2-lipid A (R12202, EC 2.7.8.43). Catalysed by lipid A ethanolaminephosphotransferase: FEE42_11330.
L-Serine <=> Pyruvate. L-Serine <=> Pyruvate + Ammonia (R00220, EC 4.3.1.17, 4.3.1.19). Catalysed by L-serine dehydratase: FEE42_11245; threonine dehydratase: ilvA.
3-Aminopropanal <=> beta-Alanine. 3-Aminopropanal + NAD+ + H2O <=> beta-Alanine + NADH + H+ (R00904, EC 1.2.1.3). Catalysed by aldehyde dehydrogenase (NAD+): FEE42_10915.
8-Amino-7-(carboxyamino)nonanoate <=> Dethiobiotin. 8-Amino-7-(carboxyamino)nonanoate + ATP <=> Dethiobiotin + ADP + Orthophosphate (R12934, EC 6.3.3.3). Catalysed by dethiobiotin synthetase: bioD.
dTDP-glucose <=> dTDP-4-oxo-6-deoxy-D-glucose. dTDP-glucose <=> dTDP-4-oxo-6-deoxy-D-glucose + H2O (R06513, EC 4.2.1.46). Catalysed by dTDP-glucose 4,6-dehydratase: rfbB (FEE42_11200).
Decaprenol phosphate + UDP-N-acetyl-D-glucosamine <=> GlcNAc-pyrophosphoryldecaprenol. UDP-N-acetyl-D-glucosamine + Decaprenol phosphate <=> UMP + GlcNAc-pyrophosphoryldecaprenol (R12075, EC 2.7.8.35). Catalysed by UDP-GlcNAc:undecaprenyl-phosphate/decaprenyl-phosphate GlcNAc-1-phosphate transferase: wecA (FEE42_12260).
1D-myo-Inositol 3-phosphate <=> myo-Inositol. 1D-myo-Inositol 3-phosphate + H2O <=> myo-Inositol + Orthophosphate (R01187, EC 3.1.3.25). Catalysed by myo-inositol-1(or 4)-monophosphatase: suhB (FEE42_00250).
N4-Acetylaminobutanal <=> 4-Acetamidobutanoate. N4-Acetylaminobutanal + NAD+ + H2O <=> 4-Acetamidobutanoate + NADH + H+ (R05050, EC 1.2.1.3). Catalysed by aldehyde dehydrogenase (NAD+): FEE42_10915.
gamma-L-Glutamylputrescine <=> gamma-Glutamyl-gamma-aminobutyraldehyde. gamma-L-Glutamylputrescine + H2O + Oxygen <=> gamma-Glutamyl-gamma-aminobutyraldehyde + Ammonia + Hydrogen peroxide (R07415, EC 1.4.3.-). Catalysed by gamma-glutamylputrescine oxidase: FEE42_06985.
(S)-Malate <=> Pyruvate + CO2. (S)-Malate + NADP+ <=> Pyruvate + CO2 + NADPH + H+ (R00216, EC 1.1.1.40). Catalysed by malate dehydrogenase (oxaloacetate-decarboxylating)(NADP+): FEE42_11430.
Dihydrolipoylprotein <=> Lipoylprotein. Dihydrolipoylprotein + NAD+ <=> Lipoylprotein + NADH + H+ (R03815, EC 1.8.1.4). Catalysed by dihydrolipoyl dehydrogenase: lpdA.
sn-Glycerol 3-phosphate <=> 1-Acyl-sn-glycerol 3-phosphate. sn-Glycerol 3-phosphate + Acyl-CoA <=> 1-Acyl-sn-glycerol 3-phosphate + CoA (R00851, EC 2.3.1.15). Catalysed by glycerol-3-phosphate O-acyltransferase: plsB (FEE42_10775).
1-Acyl-sn-glycerol 3-phosphate <=> Phosphatidate. Phosphatidate + CoA <=> 1-Acyl-sn-glycerol 3-phosphate + Acyl-CoA (R02241, EC 2.3.1.51). Catalysed by 1-acyl-sn-glycerol-3-phosphate acyltransferase: FEE42_06895.
2,5-Dioxopentanoate <=> 2-Oxoglutarate. 2,5-Dioxopentanoate + NADP+ + H2O <=> 2-Oxoglutarate + NADPH + H+ (R00264, EC 1.2.1.3). Catalysed by aldehyde dehydrogenase (NAD+): FEE42_10915.
(S)-1-Pyrroline-5-carboxylate <=> L-Proline. L-Proline + NAD+ <=> (S)-1-Pyrroline-5-carboxylate + NADH + H+ (R01248, EC 1.5.1.2). Catalysed by pyrroline-5-carboxylate reductase: FEE42_09250.
1,6-Anhydro-N-acetyl-beta-muramate <=> N-Acetylmuramic acid 6-phosphate. ATP + 1,6-Anhydro-N-acetyl-beta-muramate + H2O <=> ADP + N-Acetylmuramic acid 6-phosphate (R12755, EC 2.7.1.170). Catalysed by anhydro-N-acetylmuramic acid kinase: FEE42_06385.
L-Arogenate <=> L-Phenylalanine. L-Arogenate <=> L-Phenylalanine + H2O + CO2 (R00691, EC 4.2.1.51). Catalysed by chorismate mutase / prephenate dehydratase: FEE42_11775.
N-Acetyl-D-glucosamine <=> N-Acetyl-D-glucosamine 6-phosphate. ATP + N-Acetyl-D-glucosamine <=> ADP + N-Acetyl-D-glucosamine 6-phosphate (R01201, EC 2.7.1.59). Catalysed by N-acetylglucosamine kinase: nagK (FEE42_11405).
L-Ornithine <=> Putrescine. L-Ornithine <=> Putrescine + CO2 (R00670, EC 4.1.1.17). Catalysed by ornithine decarboxylase: speF (FEE42_08380).
Nitrite <=> Ammonia. Ammonia + 2 H2O + 6 Ferricytochrome c <=> Nitrite + 6 Ferrocytochrome c + 6 H+ (R05712, EC 1.7.2.2). Catalysed by nitrite reductase (cytochrome c-552): nrfA (FEE42_05765).
Starch <=> D-Glucose 1-phosphate. Starch + Orthophosphate <=> Amylose + D-Glucose 1-phosphate (R02111, EC 2.4.1.1). Catalysed by glycogen phosphorylase: FEE42_02735, FEE42_05455; 4-alpha-glucanotransferase: malQ (FEE42_02730); glycogen debranching enzyme: glgX (FEE42_05470).
Hexadecanoic acid <=> Palmitoyl-CoA. ATP + Hexadecanoic acid + CoA <=> AMP + Palmitoyl-CoA + Diphosphate (R01280, EC 6.2.1.3). Catalysed by long-chain-fatty-acid---CoA ligase: fadD (FEE42_03440), FEE42_05450.
D-Ribose 5-phosphate <=> 5-Phospho-alpha-D-ribose 1-diphosphate. ATP + D-Ribose 5-phosphate <=> AMP + 5-Phospho-alpha-D-ribose 1-diphosphate (R01049, EC 2.7.6.1). Catalysed by ribose-phosphate pyrophosphokinase: FEE42_00885.
2-Oxoadipate <=> Glutaryl-CoA. 2-Oxoadipate + CoA + NAD+ <=> Glutaryl-CoA + CO2 + NADH + H+ (R01933, EC 1.2.1.-). Catalysed by dihydrolipoyl dehydrogenase: lpdA; 2-oxoglutarate dehydrogenase E2 component (dihydrolipoamide succinyltransferase): odhB.
Malonyl-[acyl-carrier protein] + Hexadecanoyl-[acp] <=> 3-Oxostearoyl-[acp]. Hexadecanoyl-[acp] + Malonyl-[acyl-carrier protein] <=> 3-Oxostearoyl-[acp] + Acyl-carrier protein + CO2 (R07762, EC 2.3.1.179, 2.3.1.41). Catalysed by 3-oxoacyl-[acyl-carrier-protein] synthase I: FEE42_07200, FEE42_07225, fabB; 3-oxoacyl-[acyl-carrier-protein] synthase II: FEE42_07210.
3-Oxostearoyl-[acp] <=> (3R)-3-Hydroxyoctadecanoyl-[acyl-carrier protein]. 3-Oxostearoyl-[acp] + NADPH + H+ <=> (3R)-3-Hydroxyoctadecanoyl-[acyl-carrier protein] + NADP+ (R07763, EC 1.1.1.100). Catalysed by 3-oxoacyl-[acyl-carrier protein] reductase: fabG.
(3R)-3-Hydroxyoctadecanoyl-[acyl-carrier protein] <=> (2E)-Octadecenoyl-[acp]. (3R)-3-Hydroxyoctadecanoyl-[acyl-carrier protein] <=> (2E)-Octadecenoyl-[acp] + H2O (R07764, EC 2.3.1.-, 4.2.1.-). Catalysed by 3-hydroxyacyl-[acyl-carrier-protein] dehydratase: fabZ.
(2E)-Octadecenoyl-[acp] <=> Octadecanoyl-[acyl-carrier protein]. (2E)-Octadecenoyl-[acp] + NADH + H+ <=> Octadecanoyl-[acyl-carrier protein] + NAD+ (R07765, EC 1.3.1.9). Catalysed by enoyl-[acyl-carrier protein] reductase I: FEE42_00305.
CoA <=> Acyl-carrier protein. CoA + Apo-[acyl-carrier protein] <=> Adenosine 3',5'-bisphosphate + Acyl-carrier protein (R01625, EC 2.7.8.-). Catalysed by 4'-phosphopantetheinyl transferase: FEE42_05365.
Pantetheine 4'-phosphate <=> Dephospho-CoA. Dephospho-CoA + H2O <=> Pantetheine 4'-phosphate + AMP (R03036, EC 3.6.1.9). Catalysed by nucleoside triphosphate diphosphatase: mazG (FEE42_07465).
Butanoyl-CoA <=> Acetoacetyl-CoA. Butanoyl-CoA + Acetoacetate <=> Butanoic acid + Acetoacetyl-CoA (R01365, EC 2.8.3.9). Catalysed by acetate CoA/acetoacetate CoA-transferase alpha subunit: atoD (FEE42_09915); acetate CoA/acetoacetate CoA-transferase beta subunit: FEE42_09910.
Acetoacetyl-CoA <=> Acetoacetate. Acetoacetyl-CoA + Acetate <=> Acetoacetate + Acetyl-CoA (R01359, EC 2.8.3.8). Catalysed by acetate CoA/acetoacetate CoA-transferase alpha subunit: atoD; acetate CoA/acetoacetate CoA-transferase beta subunit: FEE42_09910.
Propanoyl-CoA <=> Propanoyl phosphate. Propanoyl-CoA + Orthophosphate <=> Propanoyl phosphate + CoA (R00921, EC 2.3.1.8). Catalysed by phosphate acetyltransferase: FEE42_03430.
Fumarate <=> L-Aspartate. L-Aspartate <=> Fumarate + Ammonia (R00490, EC 4.3.1.1). Catalysed by aspartate ammonia-lyase: aspA (FEE42_06725).
L-Glutamate <=> D-Glutamate (R00260, EC 5.1.1.3). Catalysed by glutamate racemase: FEE42_05410.
L-Glutamate <=> (S)-1-Pyrroline-5-carboxylate. (S)-1-Pyrroline-5-carboxylate + NAD+ + 2 H2O <=> L-Glutamate + NADH + H+ (R00707, EC 1.2.1.88). Catalysed by RHH-type transcriptional regulator, proline utilization regulon repressor / proline dehydrogenase / delta 1-pyrroline-5-carboxylate dehydrogenase: putA.
(4R)-4-Hydroxy-2-oxoglutarate <=> L-erythro-4-Hydroxyglutamate. L-erythro-4-Hydroxyglutamate + 2-Oxoglutarate <=> (4R)-4-Hydroxy-2-oxoglutarate + L-Glutamate (R05052, EC 2.6.1.1). Catalysed by aspartate aminotransferase: FEE42_02580.
L-erythro-4-Hydroxyglutamate <=> L-1-Pyrroline-3-hydroxy-5-carboxylate. L-1-Pyrroline-3-hydroxy-5-carboxylate + NAD+ + 2 H2O <=> L-erythro-4-Hydroxyglutamate + NADH + H+ (R04444, EC 1.2.1.88). Catalysed by RHH-type transcriptional regulator, proline utilization regulon repressor / proline dehydrogenase / delta 1-pyrroline-5-carboxylate dehydrogenase: putA.
L-erythro-4-Hydroxyglutamate <=> L-1-Pyrroline-3-hydroxy-5-carboxylate. L-1-Pyrroline-3-hydroxy-5-carboxylate + NADP+ + 2 H2O <=> L-erythro-4-Hydroxyglutamate + NADPH + H+ (R04445, EC 1.2.1.88). Catalysed by RHH-type transcriptional regulator, proline utilization regulon repressor / proline dehydrogenase / delta 1-pyrroline-5-carboxylate dehydrogenase: putA.
L-erythro-4-Hydroxyglutamate <=> L-4-Hydroxyglutamate semialdehyde. L-erythro-4-Hydroxyglutamate + NADH + H+ <=> L-4-Hydroxyglutamate semialdehyde + NAD+ + H2O (R05051, EC 1.2.1.88). Catalysed by RHH-type transcriptional regulator, proline utilization regulon repressor / proline dehydrogenase / delta 1-pyrroline-5-carboxylate dehydrogenase: putA.
Pyridoxine <=> Pyridoxine phosphate. ATP + Pyridoxine <=> ADP + Pyridoxine phosphate (R01909, EC 2.7.1.35). Catalysed by pyridoxine kinase: FEE42_04755.
Pyridoxine <=> Pyridoxine phosphate. Pyridoxine + Orthophosphate <=> Pyridoxine phosphate + H2O (R01911, EC 3.1.3.74). Catalysed by sugar-phosphatase / pyridoxal phosphatase: FEE42_07525.
Ammonia <=> Carbamoyl phosphate. ATP + Ammonia + HCO3- <=> ADP + Carbamoyl phosphate + H2O (R00150, EC 2.7.2.2). Catalysed by carbamate kinase: arcC (FEE42_11270).
Acetaldehyde <=> Acetate. Acetaldehyde + NAD+ + H2O <=> Acetate + NADH + H+ (R00710, EC 1.2.1.3). Catalysed by aldehyde dehydrogenase (NAD+): FEE42_10915.
(R)-Lactate <=> Methylglyoxal. (R)-Lactate <=> Methylglyoxal + H2O (R09796, EC 4.2.1.130). Catalysed by D-lactate dehydratase / protein deglycase: hchA (FEE42_06700).
Acetyl phosphate <=> Acetate. Acetyl phosphate + H2O <=> Acetate + Orthophosphate (R00317, EC 3.6.1.7). Catalysed by acylphosphatase: FEE42_02715.
Pyruvate <=> Acetyl-CoA. Pyruvate + CoA + NAD+ <=> Acetyl-CoA + CO2 + NADH + H+ (R00209, EC 1.2.1.104). Catalysed by pyruvate dehydrogenase E1 component: aceE (FEE42_00055); dihydrolipoyl dehydrogenase: lpdA; pyruvate dehydrogenase E2 component (dihydrolipoyllysine-residue acetyltransferase): aceF (FEE42_00060).
Pyruvate <=> Acetyl-CoA. Acetyl-CoA + Formate <=> CoA + Pyruvate (R00212, EC 2.3.1.54). Catalysed by formate C-acetyltransferase: pflB (FEE42_06055).
Pyruvate <=> (R)-Lactate. (R)-Lactate + NAD+ <=> Pyruvate + NADH + H+ (R00704, EC 1.1.1.28). Catalysed by D-lactate dehydrogenase (quinone): FEE42_10910; D-lactate dehydrogenase: FEE42_12060.
Pyruvate <=> L-Cysteine. L-Cysteine + H2O <=> Hydrogen sulfide + Pyruvate + Ammonia (R00782, EC 4.4.1.13). Catalysed by cysteine-S-conjugate beta-lyase: metC.
L-Cystine <=> Thiocysteine. L-Cystine + H2O <=> Pyruvate + Ammonia + Thiocysteine (R02408, EC 4.4.1.13). Catalysed by cysteine-S-conjugate beta-lyase: metC.
L-Cysteate <=> 3-Sulfopyruvate. L-Cysteate + 2-Oxoglutarate <=> 3-Sulfopyruvate + L-Glutamate (R02433, EC 2.6.1.1). Catalysed by aspartate aminotransferase: FEE42_02580.
D-Alanine <=> D-Alanyl-D-alanine. ATP + 2 D-Alanine <=> ADP + Orthophosphate + D-Alanyl-D-alanine (R01150, EC 6.3.2.4). Catalysed by D-alanine-D-alanine ligase: FEE42_11745.
3-Sulfinylpyruvate <=> 3-Sulfino-L-alanine. 3-Sulfino-L-alanine + 2-Oxoglutarate <=> 3-Sulfinylpyruvate + L-Glutamate (R02619, EC 2.6.1.1). Catalysed by aspartate aminotransferase: FEE42_02580.
L-Cysteine + [Enzyme]-cysteine <=> [Enzyme]-S-sulfanylcysteine. [Enzyme]-cysteine + L-Cysteine <=> [Enzyme]-S-sulfanylcysteine + L-Alanine (R07460, EC 2.8.1.7). Catalysed by cysteine desulfurase: FEE42_04150.
Pyruvate <=> (R)-Lactate. (R)-Lactate + Quinone <=> Pyruvate + Hydroquinone (R11591, EC 1.1.5.12). Catalysed by D-lactate dehydrogenase (quinone): FEE42_10910.
Mercaptopyruvate <=> L-Cysteine. L-Cysteine + 2-Oxoglutarate <=> Mercaptopyruvate + Glutamate (R00896, EC 2.6.1.1). Catalysed by aspartate aminotransferase: FEE42_02580.
Phosphoenolpyruvate <=> Pyruvate. Nucleoside triphosphate + Pyruvate <=> NDP + Phosphoenolpyruvate (R02320, EC 2.7.1.40). Catalysed by pyruvate kinase: pyk.
